AGORA2 Rothia mucilaginosa DY 18: Pyrimidine synthesis
Organism: Rothia mucilaginosa DY 18
10 reactions and 12 genes.

reaction | equation | compartment | EC | gene rule | PMID
CBPS: Carbamoyl-Phosphate Synthase (Glutamine-Hydrolysing) | 2 ATP + L-glutamine + Water + Bicarbonate → 2 ADP + Carbamoyl phosphate + L-glutamate + 2 proton + hydrogenphosphate | cytosol | 6.3.5.5 | 680646.3.857_4.peg or 680646.3.858_1.peg | -
ASPCT: aspartate carbamoyltransferase | L-aspartate + Carbamoyl phosphate → N-Carbamoyl-L-aspartate + proton + hydrogenphosphate | cytosol | 2.1.3.2 | 680646.3.854_5.peg | -
DHORTS: Dihydroorotase | (S)-dihydroorotate + Water ⇌ N-Carbamoyl-L-aspartate + proton | cytosol | 3.5.2.3 | 680646.3.855_6.peg | -
CTPS2: CTP Synthase (Glutamine) | ATP + L-glutamine + Water + UTP → ADP + CTP + L-glutamate + 2 proton + hydrogenphosphate | cytosol | 6.3.4.2 | 680646.3.1217_19.peg | -
DHORD2: dihydoorotic acid dehydrogenase (quinone8) | (S)-dihydroorotate + Ubiquinone-8 → Orotate + Ubiquinol-8 | cytosol | 1.3.5.2 | 680646.3.915_7.peg | -
OROTPT: Orotidine-5-phosphate pyrophosphate phosphoribosyltransferase | Orotate + 5-Phospho-alpha-D-ribose 1-diphosphate → Orotidine 5-phosphate + Diphosphate | cytosol | 2.4.2.10 | 680646.3.64_13.peg | -
OMPDC: Orotidine-5-Phosphate Decarboxylase | proton + Orotidine 5-phosphate → Carbon dioxide + UMP | cytosol | 4.1.1.23 | 680646.3.859_14.peg | -
DHORD5: dihydroorotic acid (menaquinone-8) | (S)-dihydroorotate + Menaquinone 8 → Menaquinol 8 + Orotate | cytosol | 1.3.5.2 | 680646.3.915_7.peg | -
TMDK2: thymidine kinase GTPThymidine | GTP + Thymidine → dTMP + GDP + proton | cytosol | 2.7.1.21 | - | -
YUMPS: yUMP synthetase | alpha-D-Ribose 5-phosphate + uracil ⇌ Water + Pseudouridine 5-phosphate | cytosol | 4.2.1.70 | (g.2950.peg.707 and g.2950.peg.1446) or unknown genes and g.2950.peg.861 and g.2950.peg.935 and unknown genes | -

Genes: 680646.3.854_5.peg, 680646.3.857_4.peg, 680646.3.858_1.peg, 680646.3.1217_19.peg, 680646.3.915_7.peg, 680646.3.855_6.peg, 680646.3.859_14.peg, 680646.3.64_13.peg, g.2950.peg.707, g.2950.peg.1446, g.2950.peg.861, g.2950.peg.935